One subsystem of Model Exported from COBRA Toolbox (sybirg/S12_gem), a genome-scale metabolic model of an organism or community that the file does not name: 3 reactions and 5 genes.

- 7,8-dihydroneopterin => 6-(hydroxymethyl)-7,8-dihydropterin + glycolaldehyde in the unknownCompartment1. dihydroneopterin aldolase;7,8-dihydroneopterin aldolase, encoded by RPPX_RS07305.
- 6-(hydroxymethyl)-7,8-dihydropterin + ATP => AMP + (7,8-dihydropterin-6-yl)methyl diphosphate + H+ in the unknownCompartment1. 2-amino-4-hydroxy-6-hydroxymethyldihydropteridine pyrophosphokinase;ATP:2-amino-4-hydroxy-6-hydroxymethyl-7,8-dihydropteridine 6-diphosphotransferase;2-amino-4-hydroxy-6-hydroxymethyldihydropteridine diphosphokinase;6-hydroxymethyl-7,8-dihydropterin pyrophosphokinase, encoded by RPPX_RS13520.
- GTP + 3 H2O => 2,5-diamino-6-(5-phospho-D-ribosylamino)pyrimidin-4(3H)-one + formate + diphosphate + 2 H+ in the unknownCompartment1. GTP cyclohydrolase II, encoded by RPPX_RS06590 or RPPX_RS06620 or RPPX_RS25650.

Genes: RPPX_RS13520, RPPX_RS07305, RPPX_RS06590, RPPX_RS06620, RPPX_RS25650

Subsystem: 6-hydroxymethyl-dihydropterin diphosphate biosynthesis III (Chlamydia)